# Cardiolipin Biosynthesis CL(14:1(9Z)/22:0/22:0/22:1(13Z)) (SMP0097661, PW098684)

Organism: Drosophila melanogaster
Category: Metabolite Pathway / Metabolic

## Steps
1. NADH + Dihydroxyacetone phosphate + Hydrogen Ion => NAD + Glycerol 3-phosphate; catalyst: Glycerol-3-phosphate dehydrogenase [NAD(+)], cytoplasmic (Gpdh)
2. Myristoleoyl-CoA + Glycerol 3-phosphate => Coenzyme A + LPA(14:1(9Z)/0:0); catalyst: BcDNA.GH07066 (mino)
3. Docosanoyl-CoA + LPA(14:1(9Z)/0:0) => Coenzyme A + PA(14:1(9Z)/22:0); catalyst: 1-acyl-sn-glycerol-3-phosphate acyltransferase (Agpat1)
4. Transport: PA(14:1(9Z)/22:0) [Mitochondrial Outer Membrane] => PA(14:1(9Z)/22:0) [Mitochondrial Inner Membrane]
5. PA(14:1(9Z)/22:0) + Cytidine triphosphate => Pyrophosphate + CDP-DG(14:1(9Z)/22:0); catalyst: Phosphatidate cytidylyltransferase (CdsA-RA); EC 2.7.7.41
6. Glycerol 3-phosphate + CDP-DG(14:1(9Z)/22:0) => Cytidine monophosphate + PGP(14:1(9Z)/22:0); catalyst: CDP-diacylglycerol--glycerol-3-phosphate 3-phosphatidyltransferase (PL D); EC 2.7.8.5
7. Water + PGP(14:1(9Z)/22:0) => PG(14:1(9Z)/22:0) + Phosphate; catalyst: Phosphatidylglycerophosphatase and protein-tyrosine phosphatase 1 (PTPMT1)
8. PG(14:1(9Z)/22:0) + CDP-DG(22:0/22:1(13Z)) => Cytidine monophosphate + CL(14:1(9Z)/22:0/22:0/22:1(13Z)); catalyst: Probable cardiolipin synthase (CMP-forming) (CLS)

## Linked pathways
Glycolysis via Dihydroxyacetone phosphate

## Proteins
Phosphatidate cytidylyltransferase (CdsA-RA, B6IDT4); BcDNA.GH07066 (mino, Q9Y137); 1-acyl-sn-glycerol-3-phosphate acyltransferase (Agpat1, Q9VYJ4); Glycerol-3-phosphate dehydrogenase [NAD(+)], cytoplasmic (Gpdh, Q9VML0); CDP-diacylglycerol--glycerol-3-phosphate 3-phosphatidyltransferase (PL D, Q9VE36); Phosphatidylglycerophosphatase and protein-tyrosine phosphatase 1 (PTPMT1, Q9VCI6); Probable cardiolipin synthase (CMP-forming) (CLS, Q9VBN4)

## Metabolites
CDP-DG(14:1(9Z)/22:0); CDP-DG(22:0/22:1(13Z)); CL(14:1(9Z)/22:0/22:0/22:1(13Z)); Coenzyme A; Cytidine monophosphate; Cytidine triphosphate; Dihydroxyacetone phosphate; Docosanoyl-CoA; Glycerol 3-phosphate; Hydrogen Ion; LPA(14:1(9Z)/0:0); Myristoleoyl-CoA; NAD; NADH; PA(14:1(9Z)/22:0); PG(14:1(9Z)/22:0); PGP(14:1(9Z)/22:0); Phosphate; Pyrophosphate; Water

## Summary
Cardiolipin (CL) is an important component of the inner mitochondrial membrane where it constitutes about 20% of the total lipid composition. It is essential for the optimal function of numerous enzymes that are involved in mitochondrial energy metabolism (Wikipedia). Cardiolipin biosynthesis occurs mainly in the mitochondria, but there also exists an alternative synthesis route for CDP-diacylglycerol that takes place in the endoplasmic reticulum. This second route may supplement this pathway. All membrane-localized enzymes are coloured dark green in the image. First, dihydroxyacetone phosphate (or glycerone phosphate) from glycolysis is used by the cytosolic enzyme glycerol-3-phosphate dehydrogenase [NAD(+)] to synthesize sn-glycerol 3-phosphate. Second, the mitochondrial outer membrane enzyme glycerol-3-phosphate acyltransferase esterifies an acyl-group to the sn-1 position of sn-glycerol 3-phosphate to form 1-acyl-sn-glycerol 3-phosphate (lysophosphatidic acid or LPA). Third, the enzyme 1-acyl-sn-glycerol-3-phosphate acyltransferase converts LPA into phosphatidic acid (PA or 1,2-diacyl-sn-glycerol 3-phosphate) by esterifying an acyl-group to the sn-2 position of the glycerol backbone. PA is then transferred to the inner mitochondrial membrane to continue cardiolipin synthesis. Fourth, magnesium-dependent phosphatidate cytidylyltransferase catalyzes the conversion of PA into CDP-diacylglycerol. Fifth, CDP-diacylglycerol--glycerol-3-phosphate 3-phosphatidyltransferase synthesizes phosphatidylglycerophosphate (PGP). Sixth, phosphatidylglycerophosphatase and protein-tyrosine phosphatase dephosphorylates PGP to form phosphatidylglycerol (PG). Last, cardiolipin synthase catalyzes the synthesis of cardiolipin by transferring a phosphatidyl group from a second CDP-diacylglycerol to PG. It requires a divalent metal cation cofactor.

## References
PMID 21676256, PMID 22409430, PMID 21985965, PMID 10731132, PMID 12537568, PMID 12537572